One subsystem of Listeria_monocytogenes_J0161_FSL_R2_499 (opencobra/cobratoolbox), a genome-scale metabolic model of Listeria monocytogenes J0161: 15 reactions and 12 genes.

1. 1-deoxy-D-xylulose 5-phosphate synthase, EC 2.2.1.7
   H+ + pyruvate + Glyceraldehyde 3-phosphate → CO2 + 1-deoxy-D-xylulose 5-phosphate  (cytosol)
   Genes: 393130.11.peg.1409

2. 1-deoxy-D-xylulose reductoisomerase, reversible
   H+ + NADPH + 1-deoxy-D-xylulose 5-phosphate ⇌ NADP+ + 2-C-methyl-D-erythritol 4-phosphate  (cytosol)
   Genes: 393130.11.peg.1362

3. 2-C-methyl-D-erythritol 4-phosphate cytidylyltransferase, EC 2.7.7.60
   H+ + CTP + 2-C-methyl-D-erythritol 4-phosphate → Diphosphate + 4-(cytidine 5-diphospho)-2-C-methyl-D-erythritol  (cytosol)
   Genes: 393130.11.peg.246

4. 4-(cytidine 5-diphospho)-2-C-methyl-D-erythritol kinase, EC 2.7.1.148
   ATP + 4-(cytidine 5-diphospho)-2-C-methyl-D-erythritol → H+ + ADP + 2-phospho-4-(cytidine 5-diphospho)-2-C-methyl-D-erythritol  (cytosol)
   Genes: 393130.11.peg.199

5. 2-C-methyl-D-erythritol 2,4-cyclodiphosphate synthase, EC 4.6.1.12
   2-phospho-4-(cytidine 5-diphospho)-2-C-methyl-D-erythritol → CMP + 2-C-methyl-D-erythritol 2,4-cyclodiphosphate  (cytosol)
   Genes: 393130.11.peg.247

6. 2C-methyl-D-erythritol 2,4 cyclodiphosphate dehydratase
   NADH + 2-C-methyl-D-erythritol 2,4-cyclodiphosphate → H2O + NAD+ + 1-hydroxy-2-methyl-2-(E)-butenyl 4-diphosphate  (cytosol)
   Genes: 393130.11.peg.1486

7. 1-hydroxy-2-methyl-2-(E)-butenyl 4-diphosphate reductase (dmpp), EC 1.17.1.2
   H+ + NADH + 1-hydroxy-2-methyl-2-(E)-butenyl 4-diphosphate → H2O + NAD+ + Dimethylallyl diphosphate  (cytosol)
   Genes: 393130.11.peg.1496

8. 4-hydroxy-3-methylbut-2-enyl diphosphate reductase (NADP), reversible
   H+ + NADPH + 1-hydroxy-2-methyl-2-(E)-butenyl 4-diphosphate ⇌ H2O + NADP+ + Dimethylallyl diphosphate  (cytosol)
   Genes: 393130.11.peg.1496

9. 1-hydroxy-2-methyl-2-(E)-butenyl 4-diphosphate reductase (ipdp), EC 1.17.1.2
   H+ + NADH + 1-hydroxy-2-methyl-2-(E)-butenyl 4-diphosphate → H2O + NAD+ + Isopentenyl diphosphate  (cytosol)
   Genes: 393130.11.peg.1496

10. geranylgeranyltranstransferase, EC 2.5.1.81
   Isopentenyl diphosphate + 2-trans,6-trans,10-trans-geranylgeranyl diphosphate(3-) → Diphosphate + all-trans-Pentaprenyl diphosphate  (cytosol)
   Genes: (393130.11.peg.1980 or 393130.11.peg.2769) or (393130.11.peg.1978 or 393130.11.peg.2770)

11. trans-pentaprenyltranstransferase, EC 2.5.1.-
   Isopentenyl diphosphate + all-trans-Pentaprenyl diphosphate → Diphosphate + all-trans-Hexaprenyl diphosphate  (cytosol)
   Genes: (393130.11.peg.1980 or 393130.11.peg.2769) or (393130.11.peg.1978 or 393130.11.peg.2770)

12. trans-hexaprenyltranstransferase, EC 2.5.1.-
   Isopentenyl diphosphate + all-trans-Hexaprenyl diphosphate → Diphosphate + all-trans-Heptaprenyl diphosphate  (cytosol)
   Genes: (393130.11.peg.1978 or 393130.11.peg.2770) and (393130.11.peg.1980 or 393130.11.peg.2769)

13. all-trans-Heptaprenyltransferase
   Isopentenyl diphosphate + all-trans-Heptaprenyl diphosphate → Diphosphate + all-trans-Octaprenyl diphosphate  (cytosol)

14. di-trans,poly-cis-Decaprenyl-diphosphate:isopentenyl-diphosphate
   7 Isopentenyl diphosphate + trans,trans,cis-Geranylgeranyl diphosphate → 7 Diphosphate + Undecaprenyl diphosphate  (cytosol)
   Genes: 393130.11.peg.1360

15. isopentenyl-diphosphateNAD(P)+ oxidoreductase
   H+ + NADPH + 1-hydroxy-2-methyl-2-(E)-butenyl 4-diphosphate → H2O + NADP+ + Isopentenyl diphosphate  (cytosol)
   Genes: 393130.11.peg.1496

Genes: 393130.11.peg.199, 393130.11.peg.1496, 393130.11.peg.1362, 393130.11.peg.1409, 393130.11.peg.1980, 393130.11.peg.2769, 393130.11.peg.1978, 393130.11.peg.2770, 393130.11.peg.1360, 393130.11.peg.1486, 393130.11.peg.247, 393130.11.peg.246

Subsystem: Terpenoid backbone biosynthesis